Phenylalanine metabolism in Gardnerella vaginalis
Subsystem of 2702.518 (emmamglass/bacterialvaginosis_interactions), a genome-scale metabolic model of Gardnerella vaginalis. It holds 8 reactions and 11 genes.
The model file names no subsystems; reactions are grouped by the subsystem or pathway that their identifiers have in BiGG, VMH, KEGG or MetaCyc, so a group may be only a fragment of its pathway.
Identifiers like lagg:B0E33_10030 are KEGG genes, often of other species, which seem to stand in for this genome's matching genes.

reaction | equation | compartment | EC | gene rule | PMID
rxn32389_c: 2-phenylacetamide amidohydrolase | 2-Phenylacetamide + H2O + H+ ⇌ PACT + NH3 | cytosol | 3.5.1.4 | lagg:B0E33_10030 or vei:Veis_0353 | -
rxn30045_c: Phenylacetate-Coa Ligase | ATP + CoA + PACT → Phenylacetyl-CoA + PPi + AMP + 2 H+ | cytosol | 6.2.1.30 | dalk:DSCA_28400 or dwd:DSCW_47150 or dov:DSCO28_35770 | -
rxn01004_c: Phenylpyruvate keto-enol-isomerase | Phenylpyruvate ⇌ enol-Phenylpyruvate | cytosol | 5.3.2.1 | nop:Nos7524_1812 | -
rxn38254_c: Phenylalanine Transaminase | L-Glutamate + Phenylpyruvate ⇌ 2-Oxoglutarate + L-Phenylalanine | cytosol | 2.6.1.1, 2.6.1.5, 2.6.1.57 | gvg:HMPREF0421_21299 or gvh:HMPREF9231_1230 | -
rxn32711_c: Acetaldehyde Dehydrogenase (Acetylating) | NAD + CoA + Acetaldehyde ⇌ NADH + Acetyl-CoA + H+ | cytosol | 1.2.1.10 | gvg:HMPREF0421_21285 | -
rxn04598_c: trans-Cinnamate,NADH:oxygen oxidoreductase (2,3-hydroxylating) | (E)-Cinnamate + NADH + O2 + H+ → cis-3-(3-Carboxyethenyl)-3,5-cyclohexadiene-1,2-diol + NAD | cytosol | 1.14.12.19 | tje:TJEJU_2939 | -
rxn04597_c: 3-phenylpropanoate,NADH:oxygen oxidoreductase (2,3-hydroxylating) | Phenylpropanoate + NADH + O2 + H+ → cis-3-(3-carboxyethyl)-3,5-cyclohexadiene-1,2-diol + NAD | cytosol | 1.14.12.19 | tje:TJEJU_2939 | -
rxn01037_c: N-Benzoylglycine amidohydrolase | Hippurate + H2O ⇌ Glycine + Benzoate | cytosol | 3.5.1.32 | spe:Spro_3206 | -